# Arginine and proline metabolism - Mycobacterium sp. EPa45
KEGG pathway mye00330
Organism: Mycobacterium sp. EPa45 (Prokaryotes > Bacteria > Actinomycetota > Mycobacterium)
The steps and any description are KEGG's general ones. This genome's genes are matched to them by orthology.
Class: Metabolism > Amino acid metabolism

Proline metabolism (module M00972, complete in this genome)
1) L-Ornithine <=> L-Glutamate 5-semialdehyde. L-Ornithine + 2-Oxoglutarate <=> L-Glutamate 5-semialdehyde + L-Glutamate (R00667, EC 2.6.1.13). Catalysed by ornithine--oxo-acid transaminase: rocD (AB431_05505).
2) L-Glutamate 5-semialdehyde <=> (S)-1-Pyrroline-5-carboxylate. L-Glutamate 5-semialdehyde <=> (S)-1-Pyrroline-5-carboxylate + H2O (R03314). Non-enzymatic.
3) (S)-1-Pyrroline-5-carboxylate <=> L-Proline. L-Proline + NAD+ <=> (S)-1-Pyrroline-5-carboxylate + NADH + H+ (R01248, EC 1.5.1.2). Catalysed by pyrroline-5-carboxylate reductase: AB431_03865. Alternatively: L-Proline + NADP+ <=> (S)-1-Pyrroline-5-carboxylate + NADPH + H+ (R01251, EC 1.5.1.2). Catalysed by pyrroline-5-carboxylate reductase: AB431_03865.
4) L-Proline => (S)-1-Pyrroline-5-carboxylate. L-Proline + Quinone <=> (S)-1-Pyrroline-5-carboxylate + Hydroquinone (R01253, EC 1.5.5.2). Catalysed by proline dehydrogenase: AB431_23255.

Proline biosynthesis, glutamate => proline (module M00015, complete in this genome)
1) L-Glutamate => L-Glutamyl 5-phosphate. ATP + L-Glutamate <=> ADP + L-Glutamyl 5-phosphate (R00239, EC 2.7.2.11). Catalysed by glutamate 5-kinase: AB431_20240.
2) L-Glutamyl 5-phosphate => L-Glutamate 5-semialdehyde. L-Glutamate 5-semialdehyde + Orthophosphate + NADP+ <=> L-Glutamyl 5-phosphate + NADPH + H+ (R03313, EC 1.2.1.41). Catalysed by glutamate-5-semialdehyde dehydrogenase: proA (AB431_20190).
3) L-Glutamate 5-semialdehyde <=> (S)-1-Pyrroline-5-carboxylate. L-Glutamate 5-semialdehyde <=> (S)-1-Pyrroline-5-carboxylate + H2O (R03314). Non-enzymatic.
4) (S)-1-Pyrroline-5-carboxylate <=> L-Proline. Reaction R01251 (AB431_03865), as in step 3 of module M00972.

GABA biosynthesis, eukaryotes, putrescine => GABA (module M00135, partly present)
1) Putrescine => N-Acetylputrescine. Reaction R01156. No gene is listed for this step.
2) N-Acetylputrescine => N4-Acetylaminobutanal. N-Acetylputrescine + H2O + Oxygen <=> N4-Acetylaminobutanal + Ammonia + Hydrogen peroxide (R04025, EC 1.4.3.4). Catalysed by monoamine oxidase: AB431_20565, AB431_27655, AB431_08650.
3) N4-Acetylaminobutanal => 4-Acetamidobutanoate. N4-Acetylaminobutanal + NAD+ + H2O <=> 4-Acetamidobutanoate + NADH + H+ (R05050, EC 1.2.1.3). Catalysed by aldehyde dehydrogenase (NAD+): AB431_01340, AB431_25825, AB431_25960, AB431_23725, AB431_17305, AB431_24950, AB431_14095, AB431_09530, AB431_00640, AB431_16840, AB431_19150, AB431_21655, AB431_21915, AB431_01895, AB431_08160, AB431_14290.
4) 4-Acetamidobutanoate => 4-Aminobutanoate. Reaction R01987. No gene is listed for this step.

Further reactions
- Agmatine => Putrescine. Agmatine + H2O <=> Putrescine + Urea (R01157, EC 3.5.3.11). Catalysed by agmatinase: AB431_16330.
- L-Glutamate 5-semialdehyde => L-Glutamate. L-Glutamate 5-semialdehyde + NADP+ + H2O <=> L-Glutamate + NADPH + H+ (R13148, EC 1.2.1.88). Catalysed by 1-pyrroline-5-carboxylate dehydrogenase: AB431_23260.
- L-Arginine => L-Ornithine. L-Arginine + 2 H2O <=> L-Ornithine + CO2 + 2 Ammonia (R13308, EC 3.5.3.27). Catalysed by arginine dihydrolase: AB431_05510.
- 4-Guanidinobutanamide => 4-Guanidinobutanoate. 4-Guanidinobutanamide + H2O <=> 4-Guanidinobutanoate + Ammonia (R03180, EC 3.5.1.4). Catalysed by amidase: AB431_19835, AB431_10880, AB431_16385, AB431_22780.
- 4-Guanidinobutanoate <=> 4-Aminobutanoate. 4-Guanidinobutanoate + H2O <=> 4-Aminobutanoate + Urea (R01990, EC 3.5.3.7). Catalysed by guanidinobutyrase: AB431_24465.
- N-Carbamoylputrescine => Putrescine. N-Carbamoylputrescine + H2O <=> Putrescine + CO2 + Ammonia (R01152, EC 3.5.1.53). Catalysed by N-carbamoylputrescine amidase: AB431_00190.
- 4-Aminobutyraldehyde => 4-Aminobutanoate. 4-Aminobutyraldehyde + NADP+ + H2O <=> 4-Aminobutanoate + NADPH + H+ (R01986, EC 1.2.1.3). Catalysed by aldehyde dehydrogenase (NAD+): AB431_01340, AB431_25825, AB431_25960, AB431_23725, AB431_17305, AB431_24950, AB431_14095, AB431_09530, AB431_00640, AB431_16840, AB431_19150, AB431_21655, AB431_21915, AB431_01895, AB431_08160, AB431_14290.
- 4-Aminobutyraldehyde => 4-Aminobutanoate. 4-Aminobutyraldehyde + NAD+ + H2O <=> 4-Aminobutanoate + NADH + H+ (R02549, EC 1.2.1.3). Catalysed by aldehyde dehydrogenase (NAD+): AB431_01340, AB431_25825, AB431_25960, AB431_23725, AB431_17305, AB431_24950, AB431_14095, AB431_09530, AB431_00640, AB431_16840, AB431_19150, AB431_21655, AB431_21915, AB431_01895, AB431_08160, AB431_14290.
- Spermine => Spermidine. Spermine + Oxygen + H2O <=> Spermidine + 3-Aminopropanal + Hydrogen peroxide (R09076, EC 1.5.3.17). Catalysed by polyamine oxidase: AB431_22575.
- Spermidine => Putrescine. Spermidine + Oxygen + H2O <=> Putrescine + 3-Aminopropanal + Hydrogen peroxide (R09077, EC 1.5.3.17). Catalysed by polyamine oxidase: AB431_22575.
- Creatinine <=> Creatine. Creatinine + H2O <=> Creatine (R01884, EC 3.5.2.10). Catalysed by creatinine amidohydrolase: AB431_20085, AB431_24480.
- Creatinine => N-Methylhydantoin. Creatinine + H2O <=> N-Methylhydantoin + Ammonia (R02922, EC 3.5.4.21). Catalysed by cytosine/creatinine deaminase: AB431_20620.
- L-Glutamate 5-semialdehyde => L-Glutamate. L-Glutamate 5-semialdehyde + NAD+ + H2O <=> L-Glutamate + NADH + H+ (R00245, EC 1.2.1.88). Catalysed by 1-pyrroline-5-carboxylate dehydrogenase: AB431_23260.
- (S)-1-Pyrroline-5-carboxylate => L-Glutamate. (S)-1-Pyrroline-5-carboxylate + NAD+ + 2 H2O <=> L-Glutamate + NADH + H+ (R00707, EC 1.2.1.88). Catalysed by 1-pyrroline-5-carboxylate dehydrogenase: AB431_23260.
- L-1-Pyrroline-3-hydroxy-5-carboxylate => Hydroxyproline. Hydroxyproline + NAD+ <=> L-1-Pyrroline-3-hydroxy-5-carboxylate + NADH + H+ (R03291, EC 1.5.1.2). Catalysed by pyrroline-5-carboxylate reductase: AB431_03865.
- L-1-Pyrroline-3-hydroxy-5-carboxylate => Hydroxyproline. Hydroxyproline + NADP+ <=> L-1-Pyrroline-3-hydroxy-5-carboxylate + NADPH + H+ (R03293, EC 1.5.1.2). Catalysed by pyrroline-5-carboxylate reductase: AB431_03865.
- L-4-Hydroxyglutamate semialdehyde => L-erythro-4-Hydroxyglutamate. L-erythro-4-Hydroxyglutamate + NADH + H+ <=> L-4-Hydroxyglutamate semialdehyde + NAD+ + H2O (R05051, EC 1.2.1.88). Catalysed by 1-pyrroline-5-carboxylate dehydrogenase: AB431_23260.
- L-1-Pyrroline-3-hydroxy-5-carboxylate => L-erythro-4-Hydroxyglutamate. L-1-Pyrroline-3-hydroxy-5-carboxylate + NAD+ + 2 H2O <=> L-erythro-4-Hydroxyglutamate + NADH + H+ (R04444, EC 1.2.1.88). Catalysed by 1-pyrroline-5-carboxylate dehydrogenase: AB431_23260.
- L-1-Pyrroline-3-hydroxy-5-carboxylate => L-erythro-4-Hydroxyglutamate. L-1-Pyrroline-3-hydroxy-5-carboxylate + NADP+ + 2 H2O <=> L-erythro-4-Hydroxyglutamate + NADPH + H+ (R04445, EC 1.2.1.88). Catalysed by 1-pyrroline-5-carboxylate dehydrogenase: AB431_23260.
- Peptide => L-Proline. Peptide + H2O <=> L-Proline + Peptide (R00135, EC 3.4.11.5). Catalysed by proline iminopeptidase: AB431_22700.

Other genes on the map
- AB431_18205: agmatinase [K25365; EC 3.5.3.7, 3.5.3.10]
- AB431_24470: agmatinase [K25365; EC 3.5.3.7, 3.5.3.10]

Modules complete in this genome
- Proline biosynthesis, glutamate => proline (M00015)
- Proline degradation, proline => glutamate (M00970)
- Proline metabolism (M00972)
